Generic genome-scale metabolic model of Homo sapiens (saracardoso/Metabolic_Models): Lipoic acid metabolism
Organism: Homo sapiens
8 reactions and 4 genes.

1. Dihydrolipoyl Dehydrogenase (HMR_6397), EC 1.8.1.4
   H+ + lipoic acid + NADH <-> dihydrolipoate + NAD+  (cytosol)
   Genes: DLD

2. HMR_6398, EC 2.7.7.63
   ATP + H+ + lipoic acid -> lipoyl-AMP + PPi  (cytosol)
   Genes: LIPT1
   Evidence: PMID 10103005

3. HMR_6399, EC 2.7.7.63
   apoA1 + lipoyl-AMP -> [protein]-N6-(lipoyl)lysine + AMP + H+  (cytosol)
   Genes: LIPT1

4. HMR_6404, EC 1.8.1.4
   [protein]-N6-(lipoyl)lysine + H+ + NADH <-> [protein]-N6-(dihydrolipoyl)lysine + NAD+  (cytosol)
   Genes: DLD

5. HMR_6400, EC 2.8.1.8, 2.3.1.181
   5 H+ + 7 NADPH + octanoyl-[ACP] + 2 PAPS + 2 SAM -> 2 5-deoxyadenosine + 6 H2O + lipoyl-[ACP] + 2 methionine + 7 NADP+ + 2 PAP  (cytosol)
   Genes: LIAS or LIPT2

6. HMR_6401, EC 2.3.1.181
   apoA1 + lipoyl-[ACP] -> [ACP] + [protein]-N6-(lipoyl)lysine  (cytosol)
   Genes: LIPT2

7. HMR_6402, EC 2.3.1.181
   apoA1 + octanoyl-[ACP] -> [ACP] + [protein]-N6-(octanoyl)lysine  (cytosol)
   Genes: LIPT2

8. HMR_6403, EC 2.8.1.8
   [protein]-N6-(octanoyl)lysine + 5 H+ + 7 NADPH + 2 PAPS + 2 SAM -> [protein]-N6-(lipoyl)lysine + 2 5-deoxyadenosine + 6 H2O + 2 methionine + 7 NADP+ + 2 PAP  (cytosol)
   Genes: LIAS